# Cardiolipin Biosynthesis CL(i-12:0/i-15:0/18:2(9Z,11Z)/i-18:0) (SMP0052044, PW052952)

Organism: Homo sapiens
Category: Metabolite Pathway / Disease

## Summary
Cardiolipin (CL) is an important component of the inner mitochondrial membrane where it constitutes about 20% of the total lipid composition. It is essential for the optimal function of numerous enzymes that are involved in mitochondrial energy metabolism. (Wikipedia) Cardiolipin biosynthesis occurs mainly in the mitochondria, but there also exists an alternative synthesis route for CDP-diacylglycerol that takes place in the endoplasmic reticulum. This second route may supplement this pathway. All membrane-localized enzymes are coloured dark green in the image. First, dihydroxyacetone phosphate (or glycerone phosphate) from glycolysis is used by the cytosolic enzyme glycerol-3-phosphate dehydrogenase [NAD(+)] to synthesize sn-glycerol 3-phosphate. Second, the mitochondrial outer membrane enzyme glycerol-3-phosphate acyltransferase esterifies an acyl-group to the sn-1 position of sn-glycerol 3-phosphate to form 1-acyl-sn-glycerol 3-phosphate (lysophosphatidic acid or LPA). Third, the enzyme 1-acyl-sn-glycerol-3-phosphate acyltransferase converts LPA into phosphatidic acid (PA or 1,2-diacyl-sn-glycerol 3-phosphate) by esterifying an acyl-group to the sn-2 position of the glycerol backbone. PA is then transferred to the inner mitochondrial membrane to continue cardiolipin synthesis. Fourth, magnesium-dependent phosphatidate cytidylyltransferase catalyzes the conversion of PA into CDP-diacylglycerol. Fifth, CDP-diacylglycerol--glycerol-3-phosphate 3-phosphatidyltransferase synthesizes phosphatidylglycerophosphate (PGP). Sixth, phosphatidylglycerophosphatase and protein-tyrosine phosphatase dephosphorylates PGP to form phosphatidylglycerol (PG). Last, cardiolipin synthase catalyzes the synthesis of cardiolipin by transferring a phosphatidyl group from a second CDP-diacylglycerol to PG. It requires a divalent metal cation cofactor. Newly synthesized cardiolipins undergo remodeling, a process carried out by the enzyme tafazzin. A mutated tafazzin gene disrupts this post-synthetic remodeling and causes Barth syndrome (BTHS), an X-linked human disease (PMID: 16973164). BTHS patients seem to lack acyl specificity and consequently, many potential cardiolipin species can exist (PMID: 16226238).

## Reactions and transport
1. NADH + Dihydroxyacetone phosphate + Hydrogen Ion => NAD + Glycerol 3-phosphate; catalysed by Glycerol-3-phosphate dehydrogenase [NAD(+)], cytoplasmic (GPD1)
2. Isododecanoyl-CoA + Glycerol 3-phosphate => Coenzyme A + LPA(i-12:0/0:0); catalysed by Glycerol-3-phosphate acyltransferase 1, mitochondrial (GPAM)
3. LPA(i-12:0/0:0) + Isopentadecanoyl-CoA => Coenzyme A + PA(i-12:0/i-15:0); catalysed by 1-acyl-sn-glycerol-3-phosphate acyltransferase epsilon (AGPAT5)
4. Cytidine triphosphate + PA(i-12:0/i-15:0) => Pyrophosphate + CDP-DG(i-12:0/i-15:0); catalysed by Phosphatidate cytidylyltransferase 2 (CDS2); EC 2.7.7.41
5. Glycerol 3-phosphate + CDP-DG(i-12:0/i-15:0) => PGP(i-12:0/i-15:0) + Cytidine monophosphate; catalysed by CDP-diacylglycerol--glycerol-3-phosphate 3-phosphatidyltransferase, mitochondrial (PGS1); EC 2.7.8.5
6. PGP(i-12:0/i-15:0) + Water => PG(i-12:0/i-15:0) + Phosphate; catalysed by Phosphatidylglycerophosphatase and protein-tyrosine phosphatase 1 (PTPMT1)
7. PG(i-12:0/i-15:0) + CDP-DG(18:2(9Z,11Z)/i-18:0) => Cytidine monophosphate + CL(i-12:0/i-15:0/18:2(9Z,11Z)/i-18:0); catalysed by Cardiolipin synthase (CRLS1)

## Linked pathways
Glycolysis via Dihydroxyacetone phosphate

## Proteins
Phosphatidate cytidylyltransferase 2 (CDS2, O95674); Cardiolipin synthase (CRLS1, Q9UJA2); CDP-diacylglycerol--glycerol-3-phosphate 3-phosphatidyltransferase, mitochondrial (PGS1, Q32NB8); Glycerol-3-phosphate acyltransferase 1, mitochondrial (GPAM, Q9HCL2); Glycerol-3-phosphate dehydrogenase [NAD(+)], cytoplasmic (GPD1, P21695); Phosphatidylglycerophosphatase and protein-tyrosine phosphatase 1 (PTPMT1, Q8WUK0); 1-acyl-sn-glycerol-3-phosphate acyltransferase epsilon (AGPAT5, Q9NUQ2)

## Metabolites
CDP-DG(18:2(9Z,11Z)/i-18:0); CDP-DG(i-12:0/i-15:0); CL(i-12:0/i-15:0/18:2(9Z,11Z)/i-18:0); Coenzyme A; Cytidine monophosphate; Cytidine triphosphate; Dihydroxyacetone phosphate; Glycerol 3-phosphate; Hydrogen Ion; Isododecanoyl-CoA; Isopentadecanoyl-CoA; LPA(i-12:0/0:0); NAD; NADH; PA(i-12:0/i-15:0); PG(i-12:0/i-15:0); PGP(i-12:0/i-15:0); Phosphate; Pyrophosphate; Water

## References
PMID 16678169, PMID 21173190, PMID 22409430, PMID 18238778, PMID 16460752, PMID 24549054, PMID 7772607, PMID 14702039, PMID 17974005